Nucleotide salvage pathway in Blautia torques ERR1022325
Subsystem of AGORA2 Blautia torques ERR1022325, a genome-scale metabolic model of Blautia torques ERR1022325, version 2.01. It holds 3 reactions and 3 genes.

- Guanine + 5-Phospho-alpha-D-ribose 1-diphosphate => GMP + Diphosphate in the cytosol. Guanine Phosphoribosyltransferase (EC 2.4.2.22, 2.4.2.7, 2.4.2.8), encoded by ERR1022325.contigs.RAST.CDS.1937 or ERR1022325.contigs.RAST.CDS.830.
- Hypoxanthine + 5-Phospho-alpha-D-ribose 1-diphosphate => IMP + Diphosphate in the cytosol. Hypoxanthine Phosphoribosyltransferase (Hypoxanthine) (EC 2.4.2.8), encoded by ERR1022325.contigs.RAST.CDS.830 or ERR1022325.contigs.RAST.CDS.1937.
- 5-Phospho-alpha-D-ribose 1-diphosphate + uracil => Diphosphate + UMP in the cytosol. uracil phosphoribosyltransferase (EC 2.4.2.9), encoded by ERR1022325.contigs.RAST.CDS.91 and unknown gene.

Genes: ERR1022325.contigs.RAST.CDS.1937, ERR1022325.contigs.RAST.CDS.830, ERR1022325.contigs.RAST.CDS.91